Glycolysis / Gluconeogenesis in an organism that the file does not name
Subsystem of ecMouseGEM (ecModels, model), a genome-scale metabolic model of an organism that the file does not name. It holds 159 reactions and 75 genes.

1. (arm)
   ethanol + NAD+ -> pmet_MA-R03905  (cytosol)
   Genes: Adh1 or Adh4 or Adh5 or Adh6b or Adh7 or Adhfe1 or Zadh2

2. (No1)
   pmet_MA-R03905 + 1.292e-06 prot_P00329 -> acetaldehyde + H+ + NADH  (cytosol)
   Genes: Adh1

3. (arm)
   acetaldehyde + H2O + NADP+ -> pmet_MA-R04283  (cytosol)
   Genes: Aldh1a3 or Aldh3a1 or Aldh3b1 or Aldh3b2

4. (No1)
   pmet_MA-R04283 + 5.787e-05 prot_Q9JHW9 -> acetate + 2 H+ + NADPH  (cytosol)
   Genes: Aldh1a3

5. (No1)
   acetate + ATP + CoA + 4.6296e-05 prot_Q9QXG4 -> acetyl-CoA + AMP + PPi  (cytosol)
   Genes: Acss2

6. (No1)
   acetate + ATP + H+ + 4.6296e-05 prot_Q9QXG4 -> acetyl adenylate + PPi  (cytosol)
   Genes: Acss2

7. (No1)
   acetyl adenylate + CoA + 4.6296e-05 prot_Q9QXG4 -> acetyl-CoA + AMP + H+  (cytosol)
   Genes: Acss2

8. (No2)
   pmet_MA-R04283 + 8.2919e-06 prot_P47739 -> acetate + 2 H+ + NADPH  (cytosol)
   Genes: Aldh3a1

9. (No3)
   pmet_MA-R04283 + 8.2919e-06 prot_Q80VQ0 -> acetate + 2 H+ + NADPH  (cytosol)
   Genes: Aldh3b1

10. (No4)
   pmet_MA-R04283 + 1.41e-05 prot_E9Q3E1 -> acetate + 2 H+ + NADPH  (cytosol)
   Genes: Aldh3b2

11. (No2)
   pmet_MA-R03905 + 0.013889 prot_Q9QYY9 -> acetaldehyde + H+ + NADH  (cytosol)
   Genes: Adh4

12. (No3)
   pmet_MA-R03905 + 1.292e-06 prot_P28474 -> acetaldehyde + H+ + NADH  (cytosol)
   Genes: Adh5

13. (No4)
   pmet_MA-R03905 + 1.292e-06 prot_Q64437 -> acetaldehyde + H+ + NADH  (cytosol)
   Genes: Adh7

14. (No5)
   pmet_MA-R03905 + 1.292e-06 prot_Q8R0N6 -> acetaldehyde + H+ + NADH  (cytosol)
   Genes: Adhfe1

15. (No6)
   pmet_MA-R03905 + 0.0011111 prot_Q8BGC4 -> acetaldehyde + H+ + NADH  (cytosol)
   Genes: Zadh2

16. (No1)
   ethanol + NADP+ + 1.0365e-05 prot_Q9JII6 -> acetaldehyde + H+ + NADPH  (cytosol)
   Genes: Akr1a1

17. (arm)
   CoA + NAD+ + pyruvate -> pmet_MA-R04137  (mitochondria)
   Genes: (Dlat and Dld and Pdha1 and Pdhb and Pdhx) or (Dlat and Dld and Pdha2 and Pdhb and Pdhx)

18. (No1)
   pmet_MA-R04137 [mitochondria] + 4.8393e-07 prot_O08749 [cytosol] + 4.8393e-07 prot_P35486 [cytosol] + 4.8393e-07 prot_Q8BKZ9 [cytosol] + 4.8393e-07 prot_Q8BMF4 [cytosol] + 4.8393e-07 prot_Q9D051 [cytosol] -> acetyl-CoA [mitochondria] + CO2 [mitochondria] + NADH [mitochondria]
   Genes: Dlat and Dld and Pdha1 and Pdhb and Pdhx

19. (No2)
   pmet_MA-R04137 [mitochondria] + 4.8393e-07 prot_O08749 [cytosol] + 4.8393e-07 prot_Q8BKZ9 [cytosol] + 4.8393e-07 prot_Q8BMF4 [cytosol] + 4.8393e-07 prot_Q9D051 [cytosol] + 4.8393e-07 prot_P35487 [cytosol] -> acetyl-CoA [mitochondria] + CO2 [mitochondria] + NADH [mitochondria]
   Genes: Dlat and Dld and Pdha2 and Pdhb and Pdhx

20. (arm)
   acetaldehyde + H2O + NAD+ -> pmet_MA-R08357  (mitochondria)
   Genes: Aldh1b1 or Aldh2 or Aldh3a2 or Aldh7a1 or Aldh9a1

21. (No1)
   pmet_MA-R08357 [mitochondria] + 1.41e-05 prot_Q9CZS1 [cytosol] -> acetate [mitochondria] + 2 H+ [mitochondria] + NADH [mitochondria]
   Genes: Aldh1b1

22. (arm)
   acetate + ATP + CoA -> pmet_MA-R04099  (mitochondria)
   Genes: Acss1 or Acss3

23. (No1)
   pmet_MA-R04099 [mitochondria] + 4.6296e-05 prot_Q99NB1 [cytosol] -> acetyl-CoA [mitochondria] + AMP [mitochondria] + PPi [mitochondria]
   Genes: Acss1

24. (No2)
   pmet_MA-R04099 [mitochondria] + 4.6296e-05 prot_Q14DH7 [cytosol] -> acetyl-CoA [mitochondria] + AMP [mitochondria] + PPi [mitochondria]
   Genes: Acss3

25. (No2)
   pmet_MA-R08357 [mitochondria] + 1.41e-05 prot_P47738 [cytosol] -> acetate [mitochondria] + 2 H+ [mitochondria] + NADH [mitochondria]
   Genes: Aldh2

26. (No3)
   pmet_MA-R08357 [mitochondria] + 1.41e-05 prot_P47740 [cytosol] -> acetate [mitochondria] + 2 H+ [mitochondria] + NADH [mitochondria]
   Genes: Aldh3a2

27. (No4)
   pmet_MA-R08357 [mitochondria] + 1.41e-05 prot_Q9DBF1 [cytosol] -> acetate [mitochondria] + 2 H+ [mitochondria] + NADH [mitochondria]
   Genes: Aldh7a1

28. (No5)
   pmet_MA-R08357 [mitochondria] + 1.41e-05 prot_Q9JLJ2 [cytosol] -> acetate [mitochondria] + 2 H+ [mitochondria] + NADH [mitochondria]
   Genes: Aldh9a1

29. (No1)
   H2O + methylglyoxal + NADP+ + 0.0011111 prot_Q8BGC4 -> 2 H+ + NADPH + pyruvate  (cytosol)
   Genes: Zadh2

30. (arm)
   H+ + NADH + pyruvate -> pmet_MA-R04388  (cytosol)
   Genes: Ldha or Ldhal6b or Ldhb or Ldhc or Uevld

31. (No1)
   1.0046e-06 prot_P06151 + pmet_MA-R04388 -> L-lactate + NAD+  (cytosol)
   Genes: Ldha

32. (reversible) (arm)
   L-lactate + NAD+ -> pmet_MA-R04388_REV  (cytosol)
   Genes: Ldha or Ldhal6b or Ldhb or Ldhc or Uevld

33. (reversible) (No1)
   1.0046e-06 prot_P06151 + pmet_MA-R04388_REV -> H+ + NADH + pyruvate  (cytosol)
   Genes: Ldha

34. (reversible) (No2)
   1.0046e-06 prot_P16125 + pmet_MA-R04388_REV -> H+ + NADH + pyruvate  (cytosol)
   Genes: Ldhb

35. (reversible) (No3)
   1.0046e-06 prot_P00342 + pmet_MA-R04388_REV -> H+ + NADH + pyruvate  (cytosol)
   Genes: Ldhc

36. (reversible) (No4)
   1.0046e-06 prot_Q3U1V6 + pmet_MA-R04388_REV -> H+ + NADH + pyruvate  (cytosol)
   Genes: Uevld

37. (No2)
   1.0046e-06 prot_P16125 + pmet_MA-R04388 -> L-lactate + NAD+  (cytosol)
   Genes: Ldhb

38. (No3)
   1.0046e-06 prot_P00342 + pmet_MA-R04388 -> L-lactate + NAD+  (cytosol)
   Genes: Ldhc

39. (No4)
   1.0046e-06 prot_Q3U1V6 + pmet_MA-R04388 -> L-lactate + NAD+  (cytosol)
   Genes: Uevld

40. (arm)
   H+ + lipoamide + pyruvate -> pmet_MA-R06410  (mitochondria)
   Genes: (Pdha1 and Pdhb) or (Pdha2 and Pdhb)

41. (No1)
   3.9739e-06 prot_P35486 [cytosol] + 3.9739e-06 prot_Q9D051 [cytosol] + pmet_MA-R06410 [mitochondria] -> CO2 [mitochondria] + S-acetyldihydrolipoamide [mitochondria]
   Genes: Pdha1 and Pdhb

42. (arm)
   CoA + S-acetyldihydrolipoamide -> pmet_MA-R06412  (mitochondria)
   Genes: (Dlat and Dld and Pdha1 and Pdhb) or (Dlat and Dld and Pdha2 and Pdhb)

43. (No1)
   3.0899e-07 prot_O08749 [cytosol] + 3.0899e-07 prot_P35486 [cytosol] + 3.0899e-07 prot_Q8BMF4 [cytosol] + 3.0899e-07 prot_Q9D051 [cytosol] + pmet_MA-R06412 [mitochondria] -> acetyl-CoA [mitochondria] + dihydrolipoamide [mitochondria]
   Genes: Dlat and Dld and Pdha1 and Pdhb

44. (No2)
   3.0899e-07 prot_O08749 [cytosol] + 3.0899e-07 prot_Q8BMF4 [cytosol] + 3.0899e-07 prot_Q9D051 [cytosol] + 3.0899e-07 prot_P35487 [cytosol] + pmet_MA-R06412 [mitochondria] -> acetyl-CoA [mitochondria] + dihydrolipoamide [mitochondria]
   Genes: Dlat and Dld and Pdha2 and Pdhb

45. (No2)
   3.9739e-06 prot_Q9D051 [cytosol] + 3.9739e-06 prot_P35487 [cytosol] + pmet_MA-R06410 [mitochondria] -> CO2 [mitochondria] + S-acetyldihydrolipoamide [mitochondria]
   Genes: Pdha2 and Pdhb

46. (No1)
   ethanol [peroxisome] + H2O2 [peroxisome] + 0.0027778 prot_P24270 [cytosol] -> acetaldehyde [peroxisome] + 2 H2O [peroxisome]
   Genes: Cat

47. (No1)
   ethanol + H+ + NADPH + O2 + 1.177e-05 prot_Q05421 -> acetaldehyde + 2 H2O + NADP+  (cytosol)
   Genes: Cyp2e1

48. Glycerol-3-Phosphate Dehydrogenase (FAD), Mitochondrial (No1)
   FAD [mitochondria] + sn-glycerol-3-phosphate [cytosol] + 1.292e-06 prot_Q64521 [cytosol] -> DHAP [cytosol] + FADH2 [mitochondria]
   Genes: Gpd2

49. (arm)
   DHAP + erythrose-4-phosphate -> pmet_MA-R04355  (cytosol)
   Genes: Aldoa or Aldob or Aldoc

50. (No1)
   pmet_MA-R04355 + 4.6529e-06 prot_P05064 -> sedoheptulose-1,7-bisphosphate  (cytosol)
   Genes: Aldoa

51. (No2)
   pmet_MA-R04355 + 4.6529e-06 prot_Q91Y97 -> sedoheptulose-1,7-bisphosphate  (cytosol)
   Genes: Aldob

52. (No3)
   pmet_MA-R04355 + 4.6529e-06 prot_P05063 -> sedoheptulose-1,7-bisphosphate  (cytosol)
   Genes: Aldoc

53. (arm)
   DHAP + GAP -> pmet_MA-R04375  (cytosol)
   Genes: Aldoa or Aldob or Aldoc

54. (No1)
   4.6529e-06 prot_P05064 + pmet_MA-R04375 -> fructose-1,6-bisphosphate  (cytosol)
   Genes: Aldoa

55. (arm)
   fructose-1,6-bisphosphate + H2O -> pmet_MA-R04377  (cytosol)
   Genes: Fbp1 or Fbp2

56. (No1)
   pmet_MA-R04377 + 1.182e-05 prot_Q9QXD6 -> fructose-6-phosphate + Pi  (cytosol)
   Genes: Fbp1

57. (arm)
   ATP + fructose-6-phosphate -> pmet_MA-R04379  (cytosol)
   Genes: Pfkl or Pfkm or Pfkp

58. (No1)
   pmet_MA-R04379 + 7.7809e-07 prot_P12382 -> ADP + fructose-1,6-bisphosphate + H+  (cytosol)
   Genes: Pfkl

59. (reversible) (arm)
   fructose-1,6-bisphosphate -> pmet_MA-R04375_REV  (cytosol)
   Genes: Aldoa or Aldob or Aldoc

60. (reversible) (No1)
   4.6529e-06 prot_P05064 + pmet_MA-R04375_REV -> DHAP + GAP  (cytosol)
   Genes: Aldoa

61. (No1)
   DHAP + 3.2039e-08 prot_P17751 -> GAP  (cytosol)
   Genes: Tpi1

62. (reversible) (No1)
   GAP + NAD+ + Pi + 1.3959e-06 prot_Q64467 -> 1,3-bisphospho-D-glycerate + H+ + NADH  (cytosol)
   Genes: Gapdhs

63. (arm)
   1,3-bisphospho-D-glycerate + ADP -> pmet_MA-R04368  (cytosol)
   Genes: Crisp1 or Mia3 or Pgk1 or Pgk2

64. (No1)
   pmet_MA-R04368 + 1.055e-07 prot_Q03401 -> 3-phospho-D-glycerate + ATP  (cytosol)
   Genes: Crisp1

65. (reversible) (arm)
   3-phospho-D-glycerate -> pmet_MA-R04365_REV  (cytosol)
   Genes: Bpgm or Pgam1 or Pgam2

66. (reversible) (No1)
   1.1871e-05 prot_P15327 + pmet_MA-R04365_REV -> 2-phospho-D-glycerate  (cytosol)
   Genes: Bpgm

67. (arm)
   2-phospho-D-glycerate -> pmet_MA-R04363  (cytosol)
   Genes: Eno1b or Eno2 or Eno3

68. (No1)
   pmet_MA-R04363 + 3.4008e-06 prot_P17183 -> H2O + PEP  (cytosol)
   Genes: Eno2

69. (arm)
   ADP + H+ + PEP -> pmet_MA-R04358  (cytosol)
   Genes: Hcn3 or Pklr or Pkm or Tmem54

70. (No1)
   pmet_MA-R04358 + 2.3501e-07 prot_O88705 -> ATP + pyruvate  (cytosol)
   Genes: Hcn3

71. (No2)
   pmet_MA-R04358 + 2.3501e-07 prot_P53657 -> ATP + pyruvate  (cytosol)
   Genes: Pklr

72. (No3)
   pmet_MA-R04358 + 2.3501e-07 prot_P52480 -> ATP + pyruvate  (cytosol)
   Genes: Pkm

73. (No4)
   pmet_MA-R04358 + 2.3501e-07 prot_Q9D7S1 -> ATP + pyruvate  (cytosol)
   Genes: Tmem54

74. (reversible) (arm)
   H2O + PEP -> pmet_MA-R04363_REV  (cytosol)
   Genes: Eno1b or Eno2 or Eno3

75. (reversible) (No1)
   3.4008e-06 prot_P17183 + pmet_MA-R04363_REV -> 2-phospho-D-glycerate  (cytosol)
   Genes: Eno2

76. (arm)
   2-phospho-D-glycerate -> pmet_MA-R04365  (cytosol)
   Genes: Bpgm or Pgam1 or Pgam2

77. (No1)
   pmet_MA-R04365 + 1.1871e-05 prot_P15327 -> 3-phospho-D-glycerate  (cytosol)
   Genes: Bpgm

78. (reversible) (arm)
   3-phospho-D-glycerate + ATP -> pmet_MA-R04368_REV  (cytosol)
   Genes: Crisp1 or Mia3 or Pgk1 or Pgk2

79. (reversible) (No1)
   3.3347e-07 prot_Q03401 + pmet_MA-R04368_REV -> 1,3-bisphospho-D-glycerate + ADP  (cytosol)
   Genes: Crisp1

80. (arm)
   1,3-bisphospho-D-glycerate + H2O -> pmet_MA-R04370  (cytosol)
   Genes: Acyp1 or Acyp2

81. (No1)
   pmet_MA-R04370 + 2.3742e-06 prot_P56376 -> 3-phospho-D-glycerate + H+ + Pi  (cytosol)
   Genes: Acyp1

82. (No2)
   pmet_MA-R04370 + 2.3742e-06 prot_P56375 -> 3-phospho-D-glycerate + H+ + Pi  (cytosol)
   Genes: Acyp2

83. (arm)
   1,3-bisphospho-D-glycerate -> pmet_MA-R04371  (cytosol)
   Genes: Bpgm or Pgam1 or Pgam2

84. (No1)
   1.1871e-05 prot_P15327 + pmet_MA-R04371 -> 2,3-bisphospho-D-glycerate + H+  (cytosol)
   Genes: Bpgm

85. (No1)
   2,3-bisphospho-D-glycerate + H2O + 1.1871e-05 prot_P15327 -> 3-phospho-D-glycerate + Pi  (cytosol)
   Genes: Bpgm

86. (No2)
   1.1871e-05 prot_Q9DBJ1 + pmet_MA-R04371 -> 2,3-bisphospho-D-glycerate + H+  (cytosol)
   Genes: Pgam1

87. (No3)
   1.1871e-05 prot_O70250 + pmet_MA-R04371 -> 2,3-bisphospho-D-glycerate + H+  (cytosol)
   Genes: Pgam2

88. (No1)
   1,3-bisphospho-D-glycerate + H+ + NADH + 1.1871e-06 prot_Q64467 -> GAP + NAD+ + Pi  (cytosol)
   Genes: Gapdhs

89. (reversible) (No1)
   GAP + 3.2039e-08 prot_P17751 -> DHAP  (cytosol)
   Genes: Tpi1

90. (reversible) (No2)
   3.3347e-07 prot_Q8BI84 + pmet_MA-R04368_REV -> 1,3-bisphospho-D-glycerate + ADP  (cytosol)
   Genes: Mia3

91. (reversible) (No3)
   3.3347e-07 prot_P09411 + pmet_MA-R04368_REV -> 1,3-bisphospho-D-glycerate + ADP  (cytosol)
   Genes: Pgk1

92. (reversible) (No4)
   3.3347e-07 prot_P09041 + pmet_MA-R04368_REV -> 1,3-bisphospho-D-glycerate + ADP  (cytosol)
   Genes: Pgk2

93. (No2)
   pmet_MA-R04365 + 1.1871e-05 prot_Q9DBJ1 -> 3-phospho-D-glycerate  (cytosol)
   Genes: Pgam1

94. (No3)
   pmet_MA-R04365 + 1.1871e-05 prot_O70250 -> 3-phospho-D-glycerate  (cytosol)
   Genes: Pgam2

95. (reversible) (No2)
   3.4008e-06 prot_P21550 + pmet_MA-R04363_REV -> 2-phospho-D-glycerate  (cytosol)
   Genes: Eno3

96. (No2)
   pmet_MA-R04363 + 3.4008e-06 prot_P21550 -> H2O + PEP  (cytosol)
   Genes: Eno3

97. (reversible) (No2)
   1.1871e-05 prot_Q9DBJ1 + pmet_MA-R04365_REV -> 2-phospho-D-glycerate  (cytosol)
   Genes: Pgam1

98. (reversible) (No3)
   1.1871e-05 prot_O70250 + pmet_MA-R04365_REV -> 2-phospho-D-glycerate  (cytosol)
   Genes: Pgam2

99. (No2)
   pmet_MA-R04368 + 1.055e-07 prot_Q8BI84 -> 3-phospho-D-glycerate + ATP  (cytosol)
   Genes: Mia3

100. (No3)
   pmet_MA-R04368 + 1.055e-07 prot_P09411 -> 3-phospho-D-glycerate + ATP  (cytosol)
   Genes: Pgk1

101. (No4)
   pmet_MA-R04368 + 1.055e-07 prot_P09041 -> 3-phospho-D-glycerate + ATP  (cytosol)
   Genes: Pgk2

102. (reversible) (No2)
   4.6529e-06 prot_Q91Y97 + pmet_MA-R04375_REV -> DHAP + GAP  (cytosol)
   Genes: Aldob

103. (reversible) (No3)
   4.6529e-06 prot_P05063 + pmet_MA-R04375_REV -> DHAP + GAP  (cytosol)
   Genes: Aldoc

104. (No2)
   pmet_MA-R04379 + 7.7809e-07 prot_P47857 -> ADP + fructose-1,6-bisphosphate + H+  (cytosol)
   Genes: Pfkm

105. (No3)
   pmet_MA-R04379 + 7.7809e-07 prot_Q9WUA3 -> ADP + fructose-1,6-bisphosphate + H+  (cytosol)
   Genes: Pfkp

106. (arm)
   fructose-6-phosphate + UTP -> pmet_MA-R04301  (cytosol)
   Genes: Cfap410 or Pfkl or Pfkm or Pfkp

107. (No1)
   pmet_MA-R04301 + 7.7809e-07 prot_Q8C6G1 -> fructose-1,6-bisphosphate + H+ + UDP  (cytosol)
   Genes: Cfap410

108. (No2)
   7.7809e-07 prot_P12382 + pmet_MA-R04301 -> fructose-1,6-bisphosphate + H+ + UDP  (cytosol)
   Genes: Pfkl

109. (No3)
   7.7809e-07 prot_P47857 + pmet_MA-R04301 -> fructose-1,6-bisphosphate + H+ + UDP  (cytosol)
   Genes: Pfkm

110. (No4)
   7.7809e-07 prot_Q9WUA3 + pmet_MA-R04301 -> fructose-1,6-bisphosphate + H+ + UDP  (cytosol)
   Genes: Pfkp

111. (No1)
   fructose-6-phosphate + 8.3417e-08 prot_P06745 -> glucose-6-phosphate  (cytosol)
   Genes: Gpi1

112. (reversible) (No1)
   glucose-6-phosphate + 8.3417e-08 prot_P06745 -> fructose-6-phosphate  (cytosol)
   Genes: Gpi1

113. (reversible) (No1)
   fructose-6-phosphate + 8.3417e-08 prot_P06745 -> beta-D-glucose-6-phosphate  (cytosol)
   Genes: Gpi1

114. (No1)
   beta-D-glucose-6-phosphate + 8.3417e-08 prot_P06745 -> glucose-6-phosphate  (cytosol)
   Genes: Gpi1

115. (reversible) (arm)
   glucose-6-phosphate -> pmet_MA-R04396_REV  (cytosol)
   Genes: Pgm1 or Pgm2 or Pgm5

116. (reversible) (No1)
   1.1871e-05 prot_Q9D0F9 + pmet_MA-R04396_REV -> glucose-1-phosphate  (cytosol)
   Genes: Pgm1

117. (arm)
   glucose-1-phosphate -> pmet_MA-R04396  (cytosol)
   Genes: Pgm1 or Pgm2 or Pgm5

118. (No1)
   pmet_MA-R04396 + 1.1871e-05 prot_Q9D0F9 -> glucose-6-phosphate  (cytosol)
   Genes: Pgm1

119. (reversible) (No1)
   glucose-6-phosphate + 8.3417e-08 prot_P06745 -> beta-D-glucose-6-phosphate  (cytosol)
   Genes: Gpi1

120. (No1)
   beta-D-glucose-6-phosphate + 8.3417e-08 prot_P06745 -> fructose-6-phosphate  (cytosol)
   Genes: Gpi1

121. (No2)
   pmet_MA-R04396 + 1.1871e-05 prot_Q8BZF8 -> glucose-6-phosphate  (cytosol)
   Genes: Pgm2

122. (reversible) (No2)
   1.1871e-05 prot_Q8BZF8 + pmet_MA-R04396_REV -> glucose-1-phosphate  (cytosol)
   Genes: Pgm2

123. (No2)
   pmet_MA-R04377 + 1.182e-05 prot_P70695 -> fructose-6-phosphate + Pi  (cytosol)
   Genes: Fbp2

124. (No2)
   4.6529e-06 prot_Q91Y97 + pmet_MA-R04375 -> fructose-1,6-bisphosphate  (cytosol)
   Genes: Aldob

125. (No3)
   4.6529e-06 prot_P05063 + pmet_MA-R04375 -> fructose-1,6-bisphosphate  (cytosol)
   Genes: Aldoc

126. (arm)
   H+ + NADH + pyruvate -> pmet_MA-R04281  (peroxisome)
   Genes: Ldha or Ldhal6b or Ldhb or Ldhc or Uevld

127. (No1)
   pmet_MA-R04281 [peroxisome] + 1.0046e-06 prot_P06151 [cytosol] -> L-lactate [peroxisome] + NAD+ [peroxisome]
   Genes: Ldha

128. (reversible) (arm)
   L-lactate + NAD+ -> pmet_MA-R04281_REV  (peroxisome)
   Genes: Ldha or Ldhal6b or Ldhb or Ldhc or Uevld

129. (reversible) (No1)
   1.0046e-06 prot_P06151 [cytosol] + pmet_MA-R04281_REV [peroxisome] -> H+ [peroxisome] + NADH [peroxisome] + pyruvate [peroxisome]
   Genes: Ldha

130. (reversible) (No2)
   1.0046e-06 prot_P16125 [cytosol] + pmet_MA-R04281_REV [peroxisome] -> H+ [peroxisome] + NADH [peroxisome] + pyruvate [peroxisome]
   Genes: Ldhb

131. (reversible) (No3)
   1.0046e-06 prot_P00342 [cytosol] + pmet_MA-R04281_REV [peroxisome] -> H+ [peroxisome] + NADH [peroxisome] + pyruvate [peroxisome]
   Genes: Ldhc

132. (reversible) (No4)
   1.0046e-06 prot_Q3U1V6 [cytosol] + pmet_MA-R04281_REV [peroxisome] -> H+ [peroxisome] + NADH [peroxisome] + pyruvate [peroxisome]
   Genes: Uevld

133. (No2)
   pmet_MA-R04281 [peroxisome] + 1.0046e-06 prot_P16125 [cytosol] -> L-lactate [peroxisome] + NAD+ [peroxisome]
   Genes: Ldhb

134. (No3)
   pmet_MA-R04281 [peroxisome] + 1.0046e-06 prot_P00342 [cytosol] -> L-lactate [peroxisome] + NAD+ [peroxisome]
   Genes: Ldhc

135. (No4)
   pmet_MA-R04281 [peroxisome] + 1.0046e-06 prot_Q3U1V6 [cytosol] -> L-lactate [peroxisome] + NAD+ [peroxisome]
   Genes: Uevld

136. (arm)
   ATP + glucose -> pmet_MA-R04394  (cytosol)
   Genes: Adpgk or Gck or Hk1 or Hk2 or Hk3 or Hkdc1

137. (No1)
   pmet_MA-R04394 + 5.2214e-06 prot_Q8VDL4 -> ADP + glucose-6-phosphate + H+  (cytosol)
   Genes: Adpgk

138. (No2)
   pmet_MA-R04394 + 5.2214e-06 prot_P52792 -> ADP + glucose-6-phosphate + H+  (cytosol)
   Genes: Gck

139. (No3)
   pmet_MA-R04394 + 5.2214e-06 prot_P17710 -> ADP + glucose-6-phosphate + H+  (cytosol)
   Genes: Hk1

140. (No4)
   pmet_MA-R04394 + 5.2214e-06 prot_O08528 -> ADP + glucose-6-phosphate + H+  (cytosol)
   Genes: Hk2

141. (No5)
   pmet_MA-R04394 + 5.2214e-06 prot_Q3TRM8 -> ADP + glucose-6-phosphate + H+  (cytosol)
   Genes: Hk3

142. (No6)
   pmet_MA-R04394 + 5.2214e-06 prot_Q91W97 -> ADP + glucose-6-phosphate + H+  (cytosol)
   Genes: Hkdc1

143. (arm)
   glucose-6-phosphate + H2O -> pmet_MA-R04521  (endoplasmic reticulum)
   Genes: G6pc or G6pc2 or G6pc3

144. (No1)
   pmet_MA-R04521 [endoplasmic reticulum] + 3.9683e-07 prot_P35576 [cytosol] -> glucose [endoplasmic reticulum] + Pi [endoplasmic reticulum]
   Genes: G6pc

145. (arm)
   carbamoyl-phosphate + glucose -> pmet_MA-R08652  (endoplasmic reticulum)
   Genes: G6pc or G6pc2 or G6pc3

146. (No1)
   3.9683e-07 prot_P35576 [cytosol] + pmet_MA-R08652 [endoplasmic reticulum] -> CO2 [endoplasmic reticulum] + glucose-6-phosphate [endoplasmic reticulum] + NH3 [endoplasmic reticulum]
   Genes: G6pc

147. (No2)
   3.9683e-07 prot_Q9Z186 [cytosol] + pmet_MA-R08652 [endoplasmic reticulum] -> CO2 [endoplasmic reticulum] + glucose-6-phosphate [endoplasmic reticulum] + NH3 [endoplasmic reticulum]
   Genes: G6pc2

148. (No3)
   3.9683e-07 prot_Q6NSQ9 [cytosol] + pmet_MA-R08652 [endoplasmic reticulum] -> CO2 [endoplasmic reticulum] + glucose-6-phosphate [endoplasmic reticulum] + NH3 [endoplasmic reticulum]
   Genes: G6pc3

149. (No2)
   pmet_MA-R04521 [endoplasmic reticulum] + 3.9683e-07 prot_Q9Z186 [cytosol] -> glucose [endoplasmic reticulum] + Pi [endoplasmic reticulum]
   Genes: G6pc2

150. (No3)
   pmet_MA-R04521 [endoplasmic reticulum] + 3.9683e-07 prot_Q6NSQ9 [cytosol] -> glucose [endoplasmic reticulum] + Pi [endoplasmic reticulum]
   Genes: G6pc3

151. (No1)
   beta-D-glucose + 1.6835e-08 prot_Q8K157 -> glucose  (cytosol)
   Genes: Galm

152. (reversible) (No1)
   glucose + 1.6835e-08 prot_Q8K157 -> beta-D-glucose  (cytosol)
   Genes: Galm

153. (arm)
   ATP + beta-D-glucose -> pmet_MA-R07746  (cytosol)
   Genes: Gck or Hk1 or Hk2 or Hk3 or Hkdc1

154. (No1)
   5.2214e-06 prot_P52792 + pmet_MA-R07746 -> ADP + beta-D-glucose-6-phosphate + H+  (cytosol)
   Genes: Gck

155. (No2)
   5.2214e-06 prot_P17710 + pmet_MA-R07746 -> ADP + beta-D-glucose-6-phosphate + H+  (cytosol)
   Genes: Hk1

156. (No3)
   5.2214e-06 prot_O08528 + pmet_MA-R07746 -> ADP + beta-D-glucose-6-phosphate + H+  (cytosol)
   Genes: Hk2

157. (No4)
   5.2214e-06 prot_Q3TRM8 + pmet_MA-R07746 -> ADP + beta-D-glucose-6-phosphate + H+  (cytosol)
   Genes: Hk3

158. (No5)
   5.2214e-06 prot_Q91W97 + pmet_MA-R07746 -> ADP + beta-D-glucose-6-phosphate + H+  (cytosol)
   Genes: Hkdc1

159. (No1)
   ADP + beta-D-glucose + 1.6734e-06 prot_Q8VDL4 -> AMP + beta-D-glucose-6-phosphate + H+  (cytosol)
   Genes: Adpgk